# Probable phospholipid-transporting ATPase IG (gene ATP11C, UniProt Q8NB49, HMDBP01131); also called ATPase IQ, ATPase class VI type 11C (part 10 of 22)

Organism: Homo sapiens

## Associated metabolites
PC(22:6(4Z,7Z,10Z,13Z,16Z,19Z)/22:6(5Z,7Z,10Z,13Z,16Z,19Z)-OH(4)); PC(22:6(4Z,7Z,10Z,13Z,16Z,19Z)/22:6(5Z,8E,10Z,13Z,15E,19Z)-2OH(7S, 17S)); PC(22:6(4Z,7Z,10Z,13Z,16Z,19Z)/5-iso PGF2VI); PC(22:6(4Z,7Z,10Z,13Z,16Z,19Z)/6 keto-PGF1alpha); PC(22:6(4Z,7Z,10Z,13Z,16Z,19Z)/LTE4); PC(22:6(4Z,7Z,10Z,13Z,16Z,19Z)/PGD1); PC(22:6(4Z,7Z,10Z,13Z,16Z,19Z)/PGD2); PC(22:6(4Z,7Z,10Z,13Z,16Z,19Z)/PGE1); PC(22:6(4Z,7Z,10Z,13Z,16Z,19Z)/PGE2); PC(22:6(4Z,7Z,10Z,13Z,16Z,19Z)/PGF1alpha); PC(22:6(4Z,7Z,10Z,13Z,16Z,19Z)/PGF2alpha); PC(22:6(4Z,7Z,10Z,13Z,16Z,19Z)/PGJ2); PC(22:6(4Z,7Z,10Z,13Z,16Z,19Z)/TXB2); PC(22:6(4Z,7Z,11E,13Z,15E,19Z)-2OH(10S,17)/14:0); PC(22:6(4Z,7Z,11E,13Z,15E,19Z)-2OH(10S,17)/14:1(9Z)); PC(22:6(4Z,7Z,11E,13Z,15E,19Z)-2OH(10S,17)/15:0); PC(22:6(4Z,7Z,11E,13Z,15E,19Z)-2OH(10S,17)/16:0); PC(22:6(4Z,7Z,11E,13Z,15E,19Z)-2OH(10S,17)/16:1(9Z)); PC(22:6(4Z,7Z,11E,13Z,15E,19Z)-2OH(10S,17)/17:0); PC(22:6(4Z,7Z,11E,13Z,15E,19Z)-2OH(10S,17)/18:0); PC(22:6(4Z,7Z,11E,13Z,15E,19Z)-2OH(10S,17)/18:1(11Z)); PC(22:6(4Z,7Z,11E,13Z,15E,19Z)-2OH(10S,17)/18:1(9Z)); PC(22:6(4Z,7Z,11E,13Z,15E,19Z)-2OH(10S,17)/18:2(9Z,12Z)); PC(22:6(4Z,7Z,11E,13Z,15E,19Z)-2OH(10S,17)/18:3(6Z,9Z,12Z)); PC(22:6(4Z,7Z,11E,13Z,15E,19Z)-2OH(10S,17)/18:3(9Z,12Z,15Z)); PC(22:6(4Z,7Z,11E,13Z,15E,19Z)-2OH(10S,17)/18:4(6Z,9Z,12Z,15Z)); PC(22:6(4Z,7Z,11E,13Z,15E,19Z)-2OH(10S,17)/20:0); PC(22:6(4Z,7Z,11E,13Z,15E,19Z)-2OH(10S,17)/20:1(11Z)); PC(22:6(4Z,7Z,11E,13Z,15E,19Z)-2OH(10S,17)/20:2(11Z,14Z)); PC(22:6(4Z,7Z,11E,13Z,15E,19Z)-2OH(10S,17)/20:3(5Z,8Z,11Z)); PC(22:6(4Z,7Z,11E,13Z,15E,19Z)-2OH(10S,17)/20:3(8Z,11Z,14Z)); PC(22:6(4Z,7Z,11E,13Z,15E,19Z)-2OH(10S,17)/20:4(5Z,8Z,11Z,14Z)); PC(22:6(4Z,7Z,11E,13Z,15E,19Z)-2OH(10S,17)/20:4(8Z,11Z,14Z,17Z)); PC(22:6(4Z,7Z,11E,13Z,15E,19Z)-2OH(10S,17)/20:5(5Z,8Z,11Z,14Z,17Z)); PC(22:6(4Z,7Z,11E,13Z,15E,19Z)-2OH(10S,17)/22:0); PC(22:6(4Z,7Z,11E,13Z,15E,19Z)-2OH(10S,17)/22:1(13Z)); PC(22:6(4Z,7Z,11E,13Z,15E,19Z)-2OH(10S,17)/22:2(13Z,16Z)); PC(22:6(4Z,7Z,11E,13Z,15E,19Z)-2OH(10S,17)/22:3(10Z,13Z,16Z)); PC(22:6(4Z,7Z,11E,13Z,15E,19Z)-2OH(10S,17)/22:4(7Z,10Z,13Z,16Z)); PC(22:6(4Z,7Z,11E,13Z,15E,19Z)-2OH(10S,17)/22:5(4Z,7Z,10Z,13Z,16Z)); PC(22:6(4Z,7Z,11E,13Z,15E,19Z)-2OH(10S,17)/22:5(7Z,10Z,13Z,16Z,19Z)); PC(22:6(4Z,7Z,11E,13Z,15E,19Z)-2OH(10S,17)/22:6(4Z,7Z,10Z,13Z,16Z,19Z)); PC(22:6(4Z,7Z,11E,13Z,15E,19Z)-2OH(10S,17)/24:0); PC(22:6(4Z,7Z,11E,13Z,15E,19Z)-2OH(10S,17)/24:1(15Z)); PC(22:6(4Z,7Z,11E,13Z,15E,19Z)-2OH(10S,17)/2:0); PC(22:6(4Z,7Z,11E,13Z,15E,19Z)-2OH(10S,17)/DiMe(11,3)); PC(22:6(4Z,7Z,11E,13Z,15E,19Z)-2OH(10S,17)/DiMe(11,5)); PC(22:6(4Z,7Z,11E,13Z,15E,19Z)-2OH(10S,17)/DiMe(13,5)); PC(22:6(4Z,7Z,11E,13Z,15E,19Z)-2OH(10S,17)/DiMe(9,3)); PC(22:6(4Z,7Z,11E,13Z,15E,19Z)-2OH(10S,17)/DiMe(9,5)); PC(22:6(4Z,7Z,11E,13Z,15E,19Z)-2OH(10S,17)/P-16:0); PC(22:6(4Z,7Z,11E,13Z,15E,19Z)-2OH(10S,17)/P-18:0); PC(22:6(4Z,7Z,11E,13Z,15E,19Z)-2OH(10S,17)/P-18:1(11Z)); PC(22:6(4Z,7Z,11E,13Z,15E,19Z)-2OH(10S,17)/P-18:1(9Z)); PC(22:6(4Z,8Z,10Z,13Z,16Z,19Z)-OH(7)/14:0); PC(22:6(4Z,8Z,10Z,13Z,16Z,19Z)-OH(7)/14:1(9Z)); PC(22:6(4Z,8Z,10Z,13Z,16Z,19Z)-OH(7)/15:0); PC(22:6(4Z,8Z,10Z,13Z,16Z,19Z)-OH(7)/16:0); PC(22:6(4Z,8Z,10Z,13Z,16Z,19Z)-OH(7)/16:1(9Z)); PC(22:6(4Z,8Z,10Z,13Z,16Z,19Z)-OH(7)/17:0); PC(22:6(4Z,8Z,10Z,13Z,16Z,19Z)-OH(7)/18:0); PC(22:6(4Z,8Z,10Z,13Z,16Z,19Z)-OH(7)/18:1(11Z)); PC(22:6(4Z,8Z,10Z,13Z,16Z,19Z)-OH(7)/18:1(9Z)); PC(22:6(4Z,8Z,10Z,13Z,16Z,19Z)-OH(7)/18:2(9Z,12Z)); PC(22:6(4Z,8Z,10Z,13Z,16Z,19Z)-OH(7)/18:3(6Z,9Z,12Z)); PC(22:6(4Z,8Z,10Z,13Z,16Z,19Z)-OH(7)/18:3(9Z,12Z,15Z)); PC(22:6(4Z,8Z,10Z,13Z,16Z,19Z)-OH(7)/18:4(6Z,9Z,12Z,15Z)); PC(22:6(4Z,8Z,10Z,13Z,16Z,19Z)-OH(7)/20:0); PC(22:6(4Z,8Z,10Z,13Z,16Z,19Z)-OH(7)/20:1(11Z)); PC(22:6(4Z,8Z,10Z,13Z,16Z,19Z)-OH(7)/20:2(11Z,14Z)); PC(22:6(4Z,8Z,10Z,13Z,16Z,19Z)-OH(7)/20:3(5Z,8Z,11Z)); PC(22:6(4Z,8Z,10Z,13Z,16Z,19Z)-OH(7)/20:3(8Z,11Z,14Z)); PC(22:6(4Z,8Z,10Z,13Z,16Z,19Z)-OH(7)/20:4(5Z,8Z,11Z,14Z)); PC(22:6(4Z,8Z,10Z,13Z,16Z,19Z)-OH(7)/20:4(8Z,11Z,14Z,17Z)); PC(22:6(4Z,8Z,10Z,13Z,16Z,19Z)-OH(7)/20:5(5Z,8Z,11Z,14Z,17Z)); PC(22:6(4Z,8Z,10Z,13Z,16Z,19Z)-OH(7)/22:0); PC(22:6(4Z,8Z,10Z,13Z,16Z,19Z)-OH(7)/22:1(13Z)); PC(22:6(4Z,8Z,10Z,13Z,16Z,19Z)-OH(7)/22:2(13Z,16Z)); PC(22:6(4Z,8Z,10Z,13Z,16Z,19Z)-OH(7)/22:3(10Z,13Z,16Z)); PC(22:6(4Z,8Z,10Z,13Z,16Z,19Z)-OH(7)/22:4(7Z,10Z,13Z,16Z)); PC(22:6(4Z,8Z,10Z,13Z,16Z,19Z)-OH(7)/22:5(4Z,7Z,10Z,13Z,16Z)); PC(22:6(4Z,8Z,10Z,13Z,16Z,19Z)-OH(7)/22:5(7Z,10Z,13Z,16Z,19Z)); PC(22:6(4Z,8Z,10Z,13Z,16Z,19Z)-OH(7)/22:6(4Z,7Z,10Z,13Z,16Z,19Z)); PC(22:6(4Z,8Z,10Z,13Z,16Z,19Z)-OH(7)/24:0); PC(22:6(4Z,8Z,10Z,13Z,16Z,19Z)-OH(7)/24:1(15Z)); PC(22:6(4Z,8Z,10Z,13Z,16Z,19Z)-OH(7)/2:0); PC(22:6(4Z,8Z,10Z,13Z,16Z,19Z)-OH(7)/DiMe(11,3)); PC(22:6(4Z,8Z,10Z,13Z,16Z,19Z)-OH(7)/DiMe(11,5)); PC(22:6(4Z,8Z,10Z,13Z,16Z,19Z)-OH(7)/DiMe(13,5)); PC(22:6(4Z,8Z,10Z,13Z,16Z,19Z)-OH(7)/DiMe(9,3)); PC(22:6(4Z,8Z,10Z,13Z,16Z,19Z)-OH(7)/DiMe(9,5)); PC(22:6(4Z,8Z,10Z,13Z,16Z,19Z)-OH(7)/P-16:0); PC(22:6(4Z,8Z,10Z,13Z,16Z,19Z)-OH(7)/P-18:0); PC(22:6(4Z,8Z,10Z,13Z,16Z,19Z)-OH(7)/P-18:1(11Z)); PC(22:6(4Z,8Z,10Z,13Z,16Z,19Z)-OH(7)/P-18:1(9Z)); PC(22:6(5Z,7Z,10Z,13Z,16Z,19Z)-OH(4)/14:0); PC(22:6(5Z,7Z,10Z,13Z,16Z,19Z)-OH(4)/14:1(9Z)); PC(22:6(5Z,7Z,10Z,13Z,16Z,19Z)-OH(4)/15:0); PC(22:6(5Z,7Z,10Z,13Z,16Z,19Z)-OH(4)/16:0); PC(22:6(5Z,7Z,10Z,13Z,16Z,19Z)-OH(4)/16:1(9Z)); PC(22:6(5Z,7Z,10Z,13Z,16Z,19Z)-OH(4)/17:0); PC(22:6(5Z,7Z,10Z,13Z,16Z,19Z)-OH(4)/18:0); PC(22:6(5Z,7Z,10Z,13Z,16Z,19Z)-OH(4)/18:1(11Z)); PC(22:6(5Z,7Z,10Z,13Z,16Z,19Z)-OH(4)/18:1(9Z)); PC(22:6(5Z,7Z,10Z,13Z,16Z,19Z)-OH(4)/18:2(9Z,12Z)); PC(22:6(5Z,7Z,10Z,13Z,16Z,19Z)-OH(4)/18:3(6Z,9Z,12Z)); PC(22:6(5Z,7Z,10Z,13Z,16Z,19Z)-OH(4)/18:3(9Z,12Z,15Z)); PC(22:6(5Z,7Z,10Z,13Z,16Z,19Z)-OH(4)/18:4(6Z,9Z,12Z,15Z)); PC(22:6(5Z,7Z,10Z,13Z,16Z,19Z)-OH(4)/20:0); PC(22:6(5Z,7Z,10Z,13Z,16Z,19Z)-OH(4)/20:1(11Z)); PC(22:6(5Z,7Z,10Z,13Z,16Z,19Z)-OH(4)/20:2(11Z,14Z)); PC(22:6(5Z,7Z,10Z,13Z,16Z,19Z)-OH(4)/20:3(5Z,8Z,11Z)); PC(22:6(5Z,7Z,10Z,13Z,16Z,19Z)-OH(4)/20:3(8Z,11Z,14Z)); PC(22:6(5Z,7Z,10Z,13Z,16Z,19Z)-OH(4)/20:4(5Z,8Z,11Z,14Z)); PC(22:6(5Z,7Z,10Z,13Z,16Z,19Z)-OH(4)/20:4(8Z,11Z,14Z,17Z)); PC(22:6(5Z,7Z,10Z,13Z,16Z,19Z)-OH(4)/20:5(5Z,8Z,11Z,14Z,17Z)); PC(22:6(5Z,7Z,10Z,13Z,16Z,19Z)-OH(4)/22:0); PC(22:6(5Z,7Z,10Z,13Z,16Z,19Z)-OH(4)/22:1(13Z)); PC(22:6(5Z,7Z,10Z,13Z,16Z,19Z)-OH(4)/22:2(13Z,16Z)); PC(22:6(5Z,7Z,10Z,13Z,16Z,19Z)-OH(4)/22:3(10Z,13Z,16Z)); PC(22:6(5Z,7Z,10Z,13Z,16Z,19Z)-OH(4)/22:4(7Z,10Z,13Z,16Z)); PC(22:6(5Z,7Z,10Z,13Z,16Z,19Z)-OH(4)/22:5(4Z,7Z,10Z,13Z,16Z)); PC(22:6(5Z,7Z,10Z,13Z,16Z,19Z)-OH(4)/22:5(7Z,10Z,13Z,16Z,19Z)); PC(22:6(5Z,7Z,10Z,13Z,16Z,19Z)-OH(4)/22:6(4Z,7Z,10Z,13Z,16Z,19Z)); PC(22:6(5Z,7Z,10Z,13Z,16Z,19Z)-OH(4)/24:0); PC(22:6(5Z,7Z,10Z,13Z,16Z,19Z)-OH(4)/24:1(15Z)); PC(22:6(5Z,7Z,10Z,13Z,16Z,19Z)-OH(4)/2:0); PC(22:6(5Z,7Z,10Z,13Z,16Z,19Z)-OH(4)/DiMe(11,3)); PC(22:6(5Z,7Z,10Z,13Z,16Z,19Z)-OH(4)/DiMe(11,5)); PC(22:6(5Z,7Z,10Z,13Z,16Z,19Z)-OH(4)/DiMe(13,5)); PC(22:6(5Z,7Z,10Z,13Z,16Z,19Z)-OH(4)/DiMe(9,3)); PC(22:6(5Z,7Z,10Z,13Z,16Z,19Z)-OH(4)/DiMe(9,5)); PC(22:6(5Z,7Z,10Z,13Z,16Z,19Z)-OH(4)/P-16:0); PC(22:6(5Z,7Z,10Z,13Z,16Z,19Z)-OH(4)/P-18:0); PC(22:6(5Z,7Z,10Z,13Z,16Z,19Z)-OH(4)/P-18:1(11Z)); PC(22:6(5Z,7Z,10Z,13Z,16Z,19Z)-OH(4)/P-18:1(9Z)); PC(22:6(5Z,8E,10Z,13Z,15E,19Z)-2OH(7S, 17S)/14:0); PC(22:6(5Z,8E,10Z,13Z,15E,19Z)-2OH(7S, 17S)/14:1(9Z)); PC(22:6(5Z,8E,10Z,13Z,15E,19Z)-2OH(7S, 17S)/15:0); PC(22:6(5Z,8E,10Z,13Z,15E,19Z)-2OH(7S, 17S)/16:0); PC(22:6(5Z,8E,10Z,13Z,15E,19Z)-2OH(7S, 17S)/16:1(9Z)); PC(22:6(5Z,8E,10Z,13Z,15E,19Z)-2OH(7S, 17S)/17:0); PC(22:6(5Z,8E,10Z,13Z,15E,19Z)-2OH(7S, 17S)/18:0); PC(22:6(5Z,8E,10Z,13Z,15E,19Z)-2OH(7S, 17S)/18:1(11Z)); PC(22:6(5Z,8E,10Z,13Z,15E,19Z)-2OH(7S, 17S)/18:1(9Z)); PC(22:6(5Z,8E,10Z,13Z,15E,19Z)-2OH(7S, 17S)/18:2(9Z,12Z)); PC(22:6(5Z,8E,10Z,13Z,15E,19Z)-2OH(7S, 17S)/18:3(6Z,9Z,12Z)); PC(22:6(5Z,8E,10Z,13Z,15E,19Z)-2OH(7S, 17S)/18:3(9Z,12Z,15Z)); PC(22:6(5Z,8E,10Z,13Z,15E,19Z)-2OH(7S, 17S)/18:4(6Z,9Z,12Z,15Z)); PC(22:6(5Z,8E,10Z,13Z,15E,19Z)-2OH(7S, 17S)/20:0); PC(22:6(5Z,8E,10Z,13Z,15E,19Z)-2OH(7S, 17S)/20:1(11Z)); PC(22:6(5Z,8E,10Z,13Z,15E,19Z)-2OH(7S, 17S)/20:2(11Z,14Z)); PC(22:6(5Z,8E,10Z,13Z,15E,19Z)-2OH(7S, 17S)/20:3(5Z,8Z,11Z)); PC(22:6(5Z,8E,10Z,13Z,15E,19Z)-2OH(7S, 17S)/20:3(8Z,11Z,14Z)); PC(22:6(5Z,8E,10Z,13Z,15E,19Z)-2OH(7S, 17S)/20:4(5Z,8Z,11Z,14Z)); PC(22:6(5Z,8E,10Z,13Z,15E,19Z)-2OH(7S, 17S)/20:4(8Z,11Z,14Z,17Z)); PC(22:6(5Z,8E,10Z,13Z,15E,19Z)-2OH(7S, 17S)/20:5(5Z,8Z,11Z,14Z,17Z)); PC(22:6(5Z,8E,10Z,13Z,15E,19Z)-2OH(7S, 17S)/22:0); PC(22:6(5Z,8E,10Z,13Z,15E,19Z)-2OH(7S, 17S)/22:1(13Z)); PC(22:6(5Z,8E,10Z,13Z,15E,19Z)-2OH(7S, 17S)/22:2(13Z,16Z)); PC(22:6(5Z,8E,10Z,13Z,15E,19Z)-2OH(7S, 17S)/22:3(10Z,13Z,16Z)); PC(22:6(5Z,8E,10Z,13Z,15E,19Z)-2OH(7S, 17S)/22:4(7Z,10Z,13Z,16Z)); PC(22:6(5Z,8E,10Z,13Z,15E,19Z)-2OH(7S, 17S)/22:5(4Z,7Z,10Z,13Z,16Z)); PC(22:6(5Z,8E,10Z,13Z,15E,19Z)-2OH(7S, 17S)/22:5(7Z,10Z,13Z,16Z,19Z)); PC(22:6(5Z,8E,10Z,13Z,15E,19Z)-2OH(7S, 17S)/22:6(4Z,7Z,10Z,13Z,16Z,19Z)); PC(22:6(5Z,8E,10Z,13Z,15E,19Z)-2OH(7S, 17S)/24:0); PC(22:6(5Z,8E,10Z,13Z,15E,19Z)-2OH(7S, 17S)/24:1(15Z)); PC(22:6(5Z,8E,10Z,13Z,15E,19Z)-2OH(7S, 17S)/2:0); PC(22:6(5Z,8E,10Z,13Z,15E,19Z)-2OH(7S, 17S)/DiMe(11,3)); PC(22:6(5Z,8E,10Z,13Z,15E,19Z)-2OH(7S, 17S)/DiMe(11,5)); PC(22:6(5Z,8E,10Z,13Z,15E,19Z)-2OH(7S, 17S)/DiMe(13,5)); PC(22:6(5Z,8E,10Z,13Z,15E,19Z)-2OH(7S, 17S)/DiMe(9,3)); PC(22:6(5Z,8E,10Z,13Z,15E,19Z)-2OH(7S, 17S)/DiMe(9,5)); PC(22:6(5Z,8E,10Z,13Z,15E,19Z)-2OH(7S, 17S)/P-16:0); PC(22:6(5Z,8E,10Z,13Z,15E,19Z)-2OH(7S, 17S)/P-18:0); PC(22:6(5Z,8E,10Z,13Z,15E,19Z)-2OH(7S, 17S)/P-18:1(11Z)); PC(22:6(5Z,8E,10Z,13Z,15E,19Z)-2OH(7S, 17S)/P-18:1(9Z)); PC(24:0/18:1(12Z)-2OH(9,10)); PC(24:0/18:1(12Z)-O(9S,10R)); PC(24:0/18:1(9Z)-O(12,13)); PC(24:0/18:2(10E,12Z)+=O(9)); PC(24:0/18:2(9Z,11E)+=O(13)); PC(24:0/18:3(10,12,15)-OH(9)); PC(24:0/18:3(9,11,15)-OH(13)); PC(24:0/20:3(5Z,11Z,14Z)-O(8,9)); PC(24:0/20:3(5Z,8Z,11Z)-O(14R,15S)); PC(24:0/20:3(5Z,8Z,14Z)-O(11S,12R)); PC(24:0/20:3(6,8,11)-OH(5)); PC(24:0/20:3(8Z,11Z,14Z)-2OH(5,6)); PC(24:0/20:3(8Z,11Z,14Z)-O(5,6)); PC(24:0/20:4(5E,8Z,12Z,14Z)-OH(11R)); PC(24:0/20:4(5Z,7E,11Z,14Z)-OH(9)); PC(24:0/20:4(5Z,8Z,10E,14Z)-OH(12S)); PC(24:0/20:4(5Z,8Z,11Z,13E)+=O(15)); PC(24:0/20:4(5Z,8Z,11Z,13E)-OH(15S)); PC(24:0/20:4(5Z,8Z,11Z,14Z)-OH(16R)); PC(24:0/20:4(5Z,8Z,11Z,14Z)-OH(17)); PC(24:0/20:4(5Z,8Z,11Z,14Z)-OH(18R)); PC(24:0/20:4(5Z,8Z,11Z,14Z)-OH(19S)); PC(24:0/20:4(5Z,8Z,11Z,14Z)-OH(20)); PC(24:0/20:4(6E,8Z,11Z,13E)-2OH(5S,15S)); PC(24:0/20:4(6E,8Z,11Z,14Z)+=O(5)); PC(24:0/20:4(6E,8Z,11Z,14Z)-OH(5S)); PC(24:0/20:4(6Z,8E,10E,14Z)-2OH(5S,12R)); PC(24:0/20:4(7E,9E,11Z,13E)-3OH(5S,6R,15S)); PC(24:0/20:4(8Z,11Z,14Z,17Z)-2OH(5S,6R)); PC(24:0/20:5(5Z,8Z,10E,14Z,17Z)-OH(12)); PC(24:0/20:5(5Z,8Z,11Z,14Z,16E)-OH(18)); PC(24:0/20:5(5Z,8Z,11Z,14Z,16E)-OH(18R)); PC(24:0/20:5(6E,8Z,11Z,14Z,17Z)-OH(5)); PC(24:0/20:5(7Z,9Z,11E,13E,17Z)-3OH(5,6,15)); PC(24:0/22:5(4Z,7Z,10Z,13Z,19Z)-O(16,17)); PC(24:0/22:6(4Z,7Z,10Z,12E,16Z,19Z)-OH(14)); PC(24:0/22:6(4Z,7Z,10Z,13E,15E,19Z)-OH(17)); PC(24:0/22:6(4Z,7Z,11E,13Z,15E,19Z)-2OH(10S,17)); PC(24:0/22:6(4Z,8Z,10Z,13Z,16Z,19Z)-OH(7)); PC(24:0/22:6(5Z,7Z,10Z,13Z,16Z,19Z)-OH(4)); PC(24:0/22:6(5Z,8E,10Z,13Z,15E,19Z)-2OH(7S, 17S)); PC(24:0/5-iso PGF2VI); PC(24:0/6 keto-PGF1alpha); PC(24:0/LTE4); PC(24:0/PGD1); PC(24:0/PGD2); PC(24:0/PGE1); PC(24:0/PGE2); PC(24:0/PGF1alpha); PC(24:0/PGF2alpha); PC(24:0/PGJ2); PC(24:0/TXB2); PC(24:1(15Z)/18:1(12Z)-2OH(9,10)); PC(24:1(15Z)/18:1(12Z)-O(9S,10R)); PC(24:1(15Z)/18:1(9Z)-O(12,13)); PC(24:1(15Z)/18:2(10E,12Z)+=O(9)); PC(24:1(15Z)/18:2(9Z,11E)+=O(13)); PC(24:1(15Z)/18:3(10,12,15)-OH(9)); PC(24:1(15Z)/18:3(9,11,15)-OH(13)); PC(24:1(15Z)/20:3(5Z,11Z,14Z)-O(8,9)); PC(24:1(15Z)/20:3(5Z,8Z,11Z)-O(14R,15S)); PC(24:1(15Z)/20:3(5Z,8Z,14Z)-O(11S,12R)); PC(24:1(15Z)/20:3(6,8,11)-OH(5)); PC(24:1(15Z)/20:3(8Z,11Z,14Z)-2OH(5,6)); PC(24:1(15Z)/20:3(8Z,11Z,14Z)-O(5,6)); PC(24:1(15Z)/20:4(5E,8Z,12Z,14Z)-OH(11R)); PC(24:1(15Z)/20:4(5Z,7E,11Z,14Z)-OH(9)); PC(24:1(15Z)/20:4(5Z,8Z,10E,14Z)-OH(12S)); PC(24:1(15Z)/20:4(5Z,8Z,11Z,13E)+=O(15)); PC(24:1(15Z)/20:4(5Z,8Z,11Z,13E)-OH(15S)); PC(24:1(15Z)/20:4(5Z,8Z,11Z,14Z)-OH(16R)); PC(24:1(15Z)/20:4(5Z,8Z,11Z,14Z)-OH(17)); PC(24:1(15Z)/20:4(5Z,8Z,11Z,14Z)-OH(18R)); PC(24:1(15Z)/20:4(5Z,8Z,11Z,14Z)-OH(19S)); PC(24:1(15Z)/20:4(5Z,8Z,11Z,14Z)-OH(20)); PC(24:1(15Z)/20:4(6E,8Z,11Z,13E)-2OH(5S,15S)); PC(24:1(15Z)/20:4(6E,8Z,11Z,14Z)+=O(5)); PC(24:1(15Z)/20:4(6E,8Z,11Z,14Z)-OH(5S)); PC(24:1(15Z)/20:4(6Z,8E,10E,14Z)-2OH(5S,12R)); PC(24:1(15Z)/20:4(7E,9E,11Z,13E)-3OH(5S,6R,15S)); PC(24:1(15Z)/20:4(8Z,11Z,14Z,17Z)-2OH(5S,6R)); PC(24:1(15Z)/20:5(5Z,8Z,10E,14Z,17Z)-OH(12)); PC(24:1(15Z)/20:5(5Z,8Z,11Z,14Z,16E)-OH(18)); PC(24:1(15Z)/20:5(5Z,8Z,11Z,14Z,16E)-OH(18R)); PC(24:1(15Z)/20:5(6E,8Z,11Z,14Z,17Z)-OH(5)); PC(24:1(15Z)/20:5(7Z,9Z,11E,13E,17Z)-3OH(5,6,15)); PC(24:1(15Z)/22:5(4Z,7Z,10Z,13Z,19Z)-O(16,17)); PC(24:1(15Z)/22:6(4Z,7Z,10Z,12E,16Z,19Z)-OH(14)); PC(24:1(15Z)/22:6(4Z,7Z,10Z,13E,15E,19Z)-OH(17)); PC(24:1(15Z)/22:6(4Z,7Z,11E,13Z,15E,19Z)-2OH(10S,17)); PC(24:1(15Z)/22:6(4Z,8Z,10Z,13Z,16Z,19Z)-OH(7)); PC(24:1(15Z)/22:6(5Z,7Z,10Z,13Z,16Z,19Z)-OH(4)); PC(24:1(15Z)/22:6(5Z,8E,10Z,13Z,15E,19Z)-2OH(7S, 17S)); PC(24:1(15Z)/5-iso PGF2VI); PC(24:1(15Z)/6 keto-PGF1alpha); PC(24:1(15Z)/LTE4); PC(24:1(15Z)/PGD1); PC(24:1(15Z)/PGD2); PC(24:1(15Z)/PGE1); PC(24:1(15Z)/PGE2); PC(24:1(15Z)/PGF1alpha); PC(24:1(15Z)/PGF2alpha); PC(24:1(15Z)/PGJ2); PC(24:1(15Z)/TXB2); PC(2:0/18:1(12Z)-2OH(9,10)); PC(2:0/18:1(12Z)-O(9S,10R)); PC(2:0/18:1(9Z)-O(12,13)); PC(2:0/18:2(10E,12Z)+=O(9)); PC(2:0/18:2(9Z,11E)+=O(13)); PC(2:0/18:3(10,12,15)-OH(9)); PC(2:0/18:3(9,11,15)-OH(13)); PC(2:0/20:3(5Z,11Z,14Z)-O(8,9)); PC(2:0/20:3(5Z,8Z,11Z)-O(14R,15S)); PC(2:0/20:3(5Z,8Z,14Z)-O(11S,12R)); PC(2:0/20:3(6,8,11)-OH(5)); PC(2:0/20:3(8Z,11Z,14Z)-2OH(5,6)); PC(2:0/20:3(8Z,11Z,14Z)-O(5,6)); PC(2:0/20:4(5E,8Z,12Z,14Z)-OH(11R)); PC(2:0/20:4(5Z,7E,11Z,14Z)-OH(9)); PC(2:0/20:4(5Z,8Z,10E,14Z)-OH(12S)); PC(2:0/20:4(5Z,8Z,11Z,13E)+=O(15)); PC(2:0/20:4(5Z,8Z,11Z,13E)-OH(15S)); PC(2:0/20:4(5Z,8Z,11Z,14Z)-OH(16R)); PC(2:0/20:4(5Z,8Z,11Z,14Z)-OH(17)); PC(2:0/20:4(5Z,8Z,11Z,14Z)-OH(18R)); PC(2:0/20:4(5Z,8Z,11Z,14Z)-OH(19S)); PC(2:0/20:4(5Z,8Z,11Z,14Z)-OH(20)); PC(2:0/20:4(6E,8Z,11Z,13E)-2OH(5S,15S)); PC(2:0/20:4(6E,8Z,11Z,14Z)+=O(5)); PC(2:0/20:4(6E,8Z,11Z,14Z)-OH(5S)); PC(2:0/20:4(6Z,8E,10E,14Z)-2OH(5S,12R)); PC(2:0/20:4(7E,9E,11Z,13E)-3OH(5S,6R,15S)); PC(2:0/20:4(8Z,11Z,14Z,17Z)-2OH(5S,6R)); PC(2:0/20:5(5Z,8Z,10E,14Z,17Z)-OH(12)); PC(2:0/20:5(5Z,8Z,11Z,14Z,16E)-OH(18)); PC(2:0/20:5(5Z,8Z,11Z,14Z,16E)-OH(18R)); PC(2:0/20:5(6E,8Z,11Z,14Z,17Z)-OH(5)); PC(2:0/20:5(7Z,9Z,11E,13E,17Z)-3OH(5,6,15)); PC(2:0/22:5(4Z,7Z,10Z,13Z,19Z)-O(16,17)); PC(2:0/22:6(4Z,7Z,10Z,12E,16Z,19Z)-OH(14)); PC(2:0/22:6(4Z,7Z,10Z,13E,15E,19Z)-OH(17)); PC(2:0/22:6(4Z,7Z,11E,13Z,15E,19Z)-2OH(10S,17)); PC(2:0/22:6(4Z,8Z,10Z,13Z,16Z,19Z)-OH(7)); PC(2:0/22:6(5Z,7Z,10Z,13Z,16Z,19Z)-OH(4)); PC(2:0/22:6(5Z,8E,10Z,13Z,15E,19Z)-2OH(7S, 17S)); PC(2:0/5-iso PGF2VI); PC(2:0/6 keto-PGF1alpha); PC(2:0/LTE4); PC(2:0/PGD1); PC(2:0/PGD2); PC(2:0/PGE1); PC(2:0/PGE2); PC(2:0/PGF1alpha); PC(2:0/PGF2alpha); PC(2:0/PGJ2); PC(2:0/TXB2); PC(5-iso PGF2VI/14:0); PC(5-iso PGF2VI/14:1(9Z)); PC(5-iso PGF2VI/15:0); PC(5-iso PGF2VI/16:0); PC(5-iso PGF2VI/16:1(9Z)); PC(5-iso PGF2VI/17:0); PC(5-iso PGF2VI/18:0); PC(5-iso PGF2VI/18:1(11Z)); PC(5-iso PGF2VI/18:1(9Z)); PC(5-iso PGF2VI/18:2(9Z,12Z)); PC(5-iso PGF2VI/18:3(6Z,9Z,12Z)); PC(5-iso PGF2VI/18:3(9Z,12Z,15Z)); PC(5-iso PGF2VI/18:4(6Z,9Z,12Z,15Z)); PC(5-iso PGF2VI/20:0); PC(5-iso PGF2VI/20:1(11Z)); PC(5-iso PGF2VI/20:2(11Z,14Z)); PC(5-iso PGF2VI/20:3(5Z,8Z,11Z)); PC(5-iso PGF2VI/20:3(8Z,11Z,14Z)); PC(5-iso PGF2VI/20:4(5Z,8Z,11Z,14Z)); PC(5-iso PGF2VI/20:4(8Z,11Z,14Z,17Z)); PC(5-iso PGF2VI/20:5(5Z,8Z,11Z,14Z,17Z)); PC(5-iso PGF2VI/22:0); PC(5-iso PGF2VI/22:1(13Z)); PC(5-iso PGF2VI/22:2(13Z,16Z)); PC(5-iso PGF2VI/22:3(10Z,13Z,16Z)); PC(5-iso PGF2VI/22:4(7Z,10Z,13Z,16Z)); PC(5-iso PGF2VI/22:5(4Z,7Z,10Z,13Z,16Z)); PC(5-iso PGF2VI/22:5(7Z,10Z,13Z,16Z,19Z)); PC(5-iso PGF2VI/22:6(4Z,7Z,10Z,13Z,16Z,19Z)); PC(5-iso PGF2VI/24:0); PC(5-iso PGF2VI/24:1(15Z)); PC(5-iso PGF2VI/2:0); PC(5-iso PGF2VI/DiMe(11,3)); PC(5-iso PGF2VI/DiMe(11,5)); PC(5-iso PGF2VI/DiMe(13,5)); PC(5-iso PGF2VI/DiMe(9,3)); PC(5-iso PGF2VI/DiMe(9,5)); PC(5-iso PGF2VI/P-16:0); PC(5-iso PGF2VI/P-18:0); PC(5-iso PGF2VI/P-18:1(11Z)); PC(5-iso PGF2VI/P-18:1(9Z)); PC(6 keto-PGF1alpha/14:0); PC(6 keto-PGF1alpha/14:1(9Z)); PC(6 keto-PGF1alpha/15:0); PC(6 keto-PGF1alpha/16:0); PC(6 keto-PGF1alpha/16:1(9Z)); PC(6 keto-PGF1alpha/17:0); PC(6 keto-PGF1alpha/18:0); PC(6 keto-PGF1alpha/18:1(11Z)); PC(6 keto-PGF1alpha/18:1(9Z)); PC(6 keto-PGF1alpha/18:2(9Z,12Z)); PC(6 keto-PGF1alpha/18:3(6Z,9Z,12Z)); PC(6 keto-PGF1alpha/18:3(9Z,12Z,15Z)); PC(6 keto-PGF1alpha/18:4(6Z,9Z,12Z,15Z)); PC(6 keto-PGF1alpha/20:0); PC(6 keto-PGF1alpha/20:1(11Z)); PC(6 keto-PGF1alpha/20:2(11Z,14Z)); PC(6 keto-PGF1alpha/20:3(5Z,8Z,11Z)); PC(6 keto-PGF1alpha/20:3(8Z,11Z,14Z)); PC(6 keto-PGF1alpha/20:4(5Z,8Z,11Z,14Z)); PC(6 keto-PGF1alpha/20:4(8Z,11Z,14Z,17Z)); PC(6 keto-PGF1alpha/20:5(5Z,8Z,11Z,14Z,17Z)); PC(6 keto-PGF1alpha/22:0); PC(6 keto-PGF1alpha/22:1(13Z)); PC(6 keto-PGF1alpha/22:2(13Z,16Z)); PC(6 keto-PGF1alpha/22:3(10Z,13Z,16Z)); PC(6 keto-PGF1alpha/22:4(7Z,10Z,13Z,16Z)); PC(6 keto-PGF1alpha/22:5(4Z,7Z,10Z,13Z,16Z)); PC(6 keto-PGF1alpha/22:5(7Z,10Z,13Z,16Z,19Z)); PC(6 keto-PGF1alpha/22:6(4Z,7Z,10Z,13Z,16Z,19Z)); PC(6 keto-PGF1alpha/24:0); PC(6 keto-PGF1alpha/24:1(15Z)); PC(6 keto-PGF1alpha/2:0); PC(6 keto-PGF1alpha/DiMe(11,3)); PC(6 keto-PGF1alpha/DiMe(11,5)); PC(6 keto-PGF1alpha/DiMe(13,5)); PC(6 keto-PGF1alpha/DiMe(9,3)); PC(6 keto-PGF1alpha/DiMe(9,5)); PC(6 keto-PGF1alpha/P-16:0); PC(6 keto-PGF1alpha/P-18:0); PC(6 keto-PGF1alpha/P-18:1(11Z)); PC(6 keto-PGF1alpha/P-18:1(9Z)); PC(6:2(3E,5E)/14:2(11E,13E)); PC(DiMe(11,3)/18:1(12Z)-2OH(9,10)); PC(DiMe(11,3)/18:1(12Z)-O(9S,10R)); PC(DiMe(11,3)/18:1(9Z)-O(12,13)); PC(DiMe(11,3)/18:2(10E,12Z)+=O(9)); PC(DiMe(11,3)/18:2(9Z,11E)+=O(13)); PC(DiMe(11,3)/18:3(10,12,15)-OH(9)); PC(DiMe(11,3)/18:3(9,11,15)-OH(13)); PC(DiMe(11,3)/20:3(5Z,11Z,14Z)-O(8,9)); PC(DiMe(11,3)/20:3(5Z,8Z,11Z)-O(14R,15S)); PC(DiMe(11,3)/20:3(5Z,8Z,14Z)-O(11S,12R)); PC(DiMe(11,3)/20:3(6,8,11)-OH(5)); PC(DiMe(11,3)/20:3(8Z,11Z,14Z)-2OH(5,6)); PC(DiMe(11,3)/20:3(8Z,11Z,14Z)-O(5,6)); PC(DiMe(11,3)/20:4(5E,8Z,12Z,14Z)-OH(11R)); PC(DiMe(11,3)/20:4(5Z,7E,11Z,14Z)-OH(9)); PC(DiMe(11,3)/20:4(5Z,8Z,10E,14Z)-OH(12S)); PC(DiMe(11,3)/20:4(5Z,8Z,11Z,13E)+=O(15)); PC(DiMe(11,3)/20:4(5Z,8Z,11Z,13E)-OH(15S)); PC(DiMe(11,3)/20:4(5Z,8Z,11Z,14Z)-OH(16R)); PC(DiMe(11,3)/20:4(5Z,8Z,11Z,14Z)-OH(17)); PC(DiMe(11,3)/20:4(5Z,8Z,11Z,14Z)-OH(18R)); PC(DiMe(11,3)/20:4(5Z,8Z,11Z,14Z)-OH(19S)); PC(DiMe(11,3)/20:4(5Z,8Z,11Z,14Z)-OH(20)); PC(DiMe(11,3)/20:4(6E,8Z,11Z,13E)-2OH(5S,15S)); PC(DiMe(11,3)/20:4(6E,8Z,11Z,14Z)+=O(5)); PC(DiMe(11,3)/20:4(6E,8Z,11Z,14Z)-OH(5S)); PC(DiMe(11,3)/20:4(6Z,8E,10E,14Z)-2OH(5S,12R)); PC(DiMe(11,3)/20:4(7E,9E,11Z,13E)-3OH(5S,6R,15S)); PC(DiMe(11,3)/20:4(8Z,11Z,14Z,17Z)-2OH(5S,6R)); PC(DiMe(11,3)/20:5(5Z,8Z,10E,14Z,17Z)-OH(12)); PC(DiMe(11,3)/20:5(5Z,8Z,11Z,14Z,16E)-OH(18)); PC(DiMe(11,3)/20:5(5Z,8Z,11Z,14Z,16E)-OH(18R)); PC(DiMe(11,3)/20:5(6E,8Z,11Z,14Z,17Z)-OH(5)); PC(DiMe(11,3)/20:5(7Z,9Z,11E,13E,17Z)-3OH(5,6,15)); PC(DiMe(11,3)/22:5(4Z,7Z,10Z,13Z,19Z)-O(16,17)); PC(DiMe(11,3)/22:6(4Z,7Z,10Z,12E,16Z,19Z)-OH(14)); PC(DiMe(11,3)/22:6(4Z,7Z,10Z,13E,15E,19Z)-OH(17)); PC(DiMe(11,3)/22:6(4Z,7Z,11E,13Z,15E,19Z)-2OH(10S,17)); PC(DiMe(11,3)/22:6(4Z,8Z,10Z,13Z,16Z,19Z)-OH(7)); PC(DiMe(11,3)/22:6(5Z,7Z,10Z,13Z,16Z,19Z)-OH(4)); PC(DiMe(11,3)/22:6(5Z,8E,10Z,13Z,15E,19Z)-2OH(7S, 17S)); PC(DiMe(11,3)/5-iso PGF2VI); PC(DiMe(11,3)/6 keto-PGF1alpha); PC(DiMe(11,3)/DiMe(11,3)); PC(DiMe(11,3)/DiMe(11,5)); PC(DiMe(11,3)/DiMe(13,5)); PC(DiMe(11,3)/DiMe(9,3)); PC(DiMe(11,3)/DiMe(9,5)); PC(DiMe(11,3)/LTE4); PC(DiMe(11,3)/MonoMe(11,3)); PC(DiMe(11,3)/MonoMe(11,5)); PC(DiMe(11,3)/MonoMe(13,5)); PC(DiMe(11,3)/MonoMe(9,5)); PC(DiMe(11,3)/PGD1); PC(DiMe(11,3)/PGD2); PC(DiMe(11,3)/PGE1); PC(DiMe(11,3)/PGE2); PC(DiMe(11,3)/PGF1alpha); PC(DiMe(11,3)/PGF2alpha); PC(DiMe(11,3)/PGJ2); PC(DiMe(11,3)/TXB2); PC(DiMe(11,5)/18:1(12Z)-2OH(9,10)); PC(DiMe(11,5)/18:1(12Z)-O(9S,10R)); PC(DiMe(11,5)/18:1(9Z)-O(12,13)); PC(DiMe(11,5)/18:2(10E,12Z)+=O(9)); PC(DiMe(11,5)/18:2(9Z,11E)+=O(13)); PC(DiMe(11,5)/18:3(10,12,15)-OH(9)); PC(DiMe(11,5)/18:3(9,11,15)-OH(13)); PC(DiMe(11,5)/20:3(5Z,11Z,14Z)-O(8,9)); PC(DiMe(11,5)/20:3(5Z,8Z,11Z)-O(14R,15S)); PC(DiMe(11,5)/20:3(5Z,8Z,14Z)-O(11S,12R)); PC(DiMe(11,5)/20:3(6,8,11)-OH(5)); PC(DiMe(11,5)/20:3(8Z,11Z,14Z)-2OH(5,6)); PC(DiMe(11,5)/20:3(8Z,11Z,14Z)-O(5,6)); PC(DiMe(11,5)/20:4(5E,8Z,12Z,14Z)-OH(11R)); PC(DiMe(11,5)/20:4(5Z,7E,11Z,14Z)-OH(9)); PC(DiMe(11,5)/20:4(5Z,8Z,10E,14Z)-OH(12S)); PC(DiMe(11,5)/20:4(5Z,8Z,11Z,13E)+=O(15)); PC(DiMe(11,5)/20:4(5Z,8Z,11Z,13E)-OH(15S)); PC(DiMe(11,5)/20:4(5Z,8Z,11Z,14Z)-OH(16R)); PC(DiMe(11,5)/20:4(5Z,8Z,11Z,14Z)-OH(17)); PC(DiMe(11,5)/20:4(5Z,8Z,11Z,14Z)-OH(18R)); PC(DiMe(11,5)/20:4(5Z,8Z,11Z,14Z)-OH(19S)); PC(DiMe(11,5)/20:4(5Z,8Z,11Z,14Z)-OH(20)); PC(DiMe(11,5)/20:4(6E,8Z,11Z,13E)-2OH(5S,15S)); PC(DiMe(11,5)/20:4(6E,8Z,11Z,14Z)+=O(5)); PC(DiMe(11,5)/20:4(6E,8Z,11Z,14Z)-OH(5S)); PC(DiMe(11,5)/20:4(6Z,8E,10E,14Z)-2OH(5S,12R)); PC(DiMe(11,5)/20:4(7E,9E,11Z,13E)-3OH(5S,6R,15S)); PC(DiMe(11,5)/20:4(8Z,11Z,14Z,17Z)-2OH(5S,6R)); PC(DiMe(11,5)/20:5(5Z,8Z,10E,14Z,17Z)-OH(12)); PC(DiMe(11,5)/20:5(5Z,8Z,11Z,14Z,16E)-OH(18)); PC(DiMe(11,5)/20:5(5Z,8Z,11Z,14Z,16E)-OH(18R)); PC(DiMe(11,5)/20:5(6E,8Z,11Z,14Z,17Z)-OH(5)); PC(DiMe(11,5)/20:5(7Z,9Z,11E,13E,17Z)-3OH(5,6,15)); PC(DiMe(11,5)/22:5(4Z,7Z,10Z,13Z,19Z)-O(16,17)); PC(DiMe(11,5)/22:6(4Z,7Z,10Z,12E,16Z,19Z)-OH(14)); PC(DiMe(11,5)/22:6(4Z,7Z,10Z,13E,15E,19Z)-OH(17)); PC(DiMe(11,5)/22:6(4Z,7Z,11E,13Z,15E,19Z)-2OH(10S,17)); PC(DiMe(11,5)/22:6(4Z,8Z,10Z,13Z,16Z,19Z)-OH(7)); PC(DiMe(11,5)/22:6(5Z,7Z,10Z,13Z,16Z,19Z)-OH(4)); PC(DiMe(11,5)/22:6(5Z,8E,10Z,13Z,15E,19Z)-2OH(7S, 17S)); PC(DiMe(11,5)/5-iso PGF2VI); PC(DiMe(11,5)/6 keto-PGF1alpha); PC(DiMe(11,5)/DiMe(11,3)); PC(DiMe(11,5)/DiMe(11,5)); PC(DiMe(11,5)/DiMe(13,5)); PC(DiMe(11,5)/DiMe(9,3)); PC(DiMe(11,5)/DiMe(9,5)); PC(DiMe(11,5)/LTE4); PC(DiMe(11,5)/MonoMe(11,3)); PC(DiMe(11,5)/MonoMe(11,5)); PC(DiMe(11,5)/MonoMe(13,5)); PC(DiMe(11,5)/MonoMe(9,5)); PC(DiMe(11,5)/PGD1); PC(DiMe(11,5)/PGD2); PC(DiMe(11,5)/PGE1); PC(DiMe(11,5)/PGE2); PC(DiMe(11,5)/PGF1alpha); PC(DiMe(11,5)/PGF2alpha); PC(DiMe(11,5)/PGJ2); PC(DiMe(11,5)/TXB2); PC(DiMe(13,5)/18:1(12Z)-2OH(9,10)); PC(DiMe(13,5)/18:1(12Z)-O(9S,10R)); PC(DiMe(13,5)/18:1(9Z)-O(12,13)); PC(DiMe(13,5)/18:2(10E,12Z)+=O(9)); PC(DiMe(13,5)/18:2(9Z,11E)+=O(13)); PC(DiMe(13,5)/18:3(10,12,15)-OH(9)); PC(DiMe(13,5)/18:3(9,11,15)-OH(13)); PC(DiMe(13,5)/20:3(5Z,11Z,14Z)-O(8,9)); PC(DiMe(13,5)/20:3(5Z,8Z,11Z)-O(14R,15S)); PC(DiMe(13,5)/20:3(5Z,8Z,14Z)-O(11S,12R)); PC(DiMe(13,5)/20:3(6,8,11)-OH(5)); PC(DiMe(13,5)/20:3(8Z,11Z,14Z)-2OH(5,6)); PC(DiMe(13,5)/20:3(8Z,11Z,14Z)-O(5,6)); PC(DiMe(13,5)/20:4(5E,8Z,12Z,14Z)-OH(11R)); PC(DiMe(13,5)/20:4(5Z,7E,11Z,14Z)-OH(9)); PC(DiMe(13,5)/20:4(5Z,8Z,10E,14Z)-OH(12S)); PC(DiMe(13,5)/20:4(5Z,8Z,11Z,13E)+=O(15)); PC(DiMe(13,5)/20:4(5Z,8Z,11Z,13E)-OH(15S)); PC(DiMe(13,5)/20:4(5Z,8Z,11Z,14Z)-OH(16R)); PC(DiMe(13,5)/20:4(5Z,8Z,11Z,14Z)-OH(17)); PC(DiMe(13,5)/20:4(5Z,8Z,11Z,14Z)-OH(18R)); PC(DiMe(13,5)/20:4(5Z,8Z,11Z,14Z)-OH(19S))